Glycolysis/gluconeogenesis in Klebsiella oxytoca E718
Subsystem of AGORA2 Klebsiella oxytoca E718, a genome-scale metabolic model of Klebsiella oxytoca E718, version 2.01. It holds 35 reactions and 57 genes.
Reactions are grouped by the subsystem they have in other AGORA2 strains.

reaction | equation | compartment | EC | gene rule | PMID
6-phospho-beta-glucosidase | H2O + Salicin 6-phosphate → 2-(Hydroxymethyl)phenol + D-Glucose 6-phosphate | cytoplasm | 3.2.1.86 | A225_RS07275 or A225_RS09130 or A225_RS16065 or A225_RS21280 or A225_RS24105 or A225_RS19765 or A225_RS02545 | -
alpha-D-Glucose 6-phosphate ketol-isomerase | D-Glucose 6-phosphate ⇌ beta-D-glucose 6-phosphate | cytoplasm | 5.3.1.9 | A225_RS01445 | -
beta-D-Glucose 6-phosphate ketol-isomerase | beta-D-glucose 6-phosphate ⇌ D-Fructose 6-phosphate | cytoplasm | 5.3.1.9 | A225_RS01445 | -
Phosphofructokinase | ATP + D-Fructose 6-phosphate → ADP + D-Fructose 1,6-bisphosphate + H+ | cytoplasm | 2.7.1.11 | 1191061.3.32_22.peg or 1191061.3.3469_23.peg or 1191061.3.93_22.peg | -
Fructose-Bisphosphate Aldolase | D-Fructose 1,6-bisphosphate ⇌ Dihydroxyacetone phosphate + Glyceraldehyde 3-phosphate | cytoplasm | 4.1.2.13 | 1191061.3.3981_4.peg or 1191061.3.4933_5.peg | -
Triose-Phosphate Isomerase | Dihydroxyacetone phosphate ⇌ Glyceraldehyde 3-phosphate | cytoplasm | 5.3.1.1 | 1191061.3.2319_45.peg or 1191061.3.5649_45.peg | -
Glyceraldehyde-3-Phosphate Dehydrogenase | Glyceraldehyde 3-phosphate + NAD+ + phosphate ⇌ 3-Phospho-D-glyceroyl phosphate + H+ + NADH | cytoplasm | 1.2.1.12, 1.2.1.59 | 1191061.3.2737_11.peg | -
Acylphosphatase | 3-Phospho-D-glyceroyl phosphate + H2O → 3-Phospho-D-glycerate + H+ + phosphate | cytoplasm | 3.6.1.7 | A225_RS10375 | -
Phosphoglycerate Kinase | 3-Phospho-D-glycerate + ATP ⇌ 3-Phospho-D-glyceroyl phosphate + ADP | cytoplasm | 2.7.2.3 | 1191061.3.4934_30.peg | -
Phosphoglycerate Mutase | D-Glycerate 2-phosphate ⇌ 3-Phospho-D-glycerate | cytoplasm | 5.4.2.1, 5.4.2.11, 5.4.2.12 | 1191061.3.1753_33.peg or 1191061.3.5606_34.peg or 1191061.3.758_33.peg | -
Fructose-Bisphosphatase | D-Fructose 1,6-bisphosphate + H2O → D-Fructose 6-phosphate + phosphate | cytoplasm | 3.1.3.11 | 1191061.3.476_8.peg or 1191061.3.5645_10.peg | -
Glucose-6-Phosphate Isomerase | D-Glucose 6-phosphate ⇌ D-Fructose 6-phosphate | cytoplasm | 5.3.1.9 | 1191061.3.278_27.peg | -
Phosphoglucomutase | D-Glucose 1-phosphate ⇌ D-Glucose 6-phosphate | cytoplasm | 5.4.2.2, 5.4.2.5, 5.4.2.8 | A225_RS08380 | -
Salicin 6 phosphate glucohydrolase | H2O + Salicin 6-phosphate → 2-(Hydroxymethyl)phenol + beta-D-glucose 6-phosphate | cytoplasm | 3.2.1.86 | A225_RS22425 or A225_RS09130 or A225_RS07275 or A225_RS02545 or A225_RS19765 or A225_RS16065 or A225_RS24105 or A225_RS21280 | -
Arbutin 6-phosphate glucohydrolase | Arbutin 6-phosphate + H2O → D-Glucose 6-phosphate + Hydroquinone | cytoplasm | 3.2.1.86 | A225_RS09130 or A225_RS07275 or A225_RS19765 or A225_RS02545 or A225_RS16065 or A225_RS24105 or A225_RS21280 | -
Arbutin 6-phosphate glucohydrolase | Arbutin 6-phosphate + H2O → beta-D-glucose 6-phosphate + Hydroquinone | cytoplasm | 3.2.1.86 | A225_RS22425 or A225_RS07275 or A225_RS09130 or A225_RS16065 or A225_RS21280 or A225_RS24105 or A225_RS02545 or A225_RS19765 | -
alcohol dehydrogenase (ethanol) | Ethanol + NAD+ ⇌ Acetaldehyde + H+ + NADH | cytoplasm | 1.1.1.1, 1.1.1.71 | A225_RS26930 or A225_RS28165 or A225_RS17155 or A225_RS14240 or A225_RS02435 or A225_RS02730 or A225_RS15370 or A225_RS27820 | -
Aldehyde Dehydrogenase (Acetaldehyde, NAD) | Acetaldehyde + H2O + NAD+ → Acetate + 2 H+ + NADH | cytoplasm | 1.2.1.3, 1.2.1.5 | A225_RS22120 or A225_RS30270 or A225_RS29200 | -
Acetyl Coenzyme A Synthetase | Acetate + ATP + CoA → Acetyl-CoA + AMP + Diphosphate | cytoplasm | 6.2.1.1 | A225_RS01735 | -
pyruvate dehydrogenase (dihydrolipoamide) reversible | S-Acetyldihydrolipoamide + CoA ⇌ Acetyl-CoA + dihydrolipoamide | cytoplasm | 2.3.1.12 | A225_RS04485 or A225_RS14585 | -
pyruvate dehydrogenase (dihydrolipoamide dehydrogenase) | dihydrolipoamide + NAD+ → H+ + lipoamide + NADH | cytoplasm | 1.8.1.4 | A225_RS04490 or A225_RS14580 or A225_RS04490 | -
Thiamin diphosphate carboxylase | Acetaldehyde + Thiamine diphosphate ⇌ Hydroxy ethyl Thiamin diphosphate | cytoplasm | - | A225_RS20850 | -
6-phospho-beta-glucosidase | 6-Phospho-beta-D-glucosyl-(1,4)-D-glucose + H2O → D-Glucose 6-phosphate + D-glucose | cytoplasm | 3.2.1.86 | A225_RS02545 or A225_RS19765 or A225_RS16065 or A225_RS21280 or A225_RS24105 or A225_RS09130 or A225_RS07275 | -
aldose 1-epimerase (glucose), reversible | beta D-glucose ⇌ D-glucose | cytoplasm | 5.1.3.3 | A225_RS08725 | -
Hexokinase (D-Glucose:ATP) | ATP + D-glucose → ADP + D-Glucose 6-phosphate + H+ | cytoplasm | 2.7.1.1, 2.7.1.2 | A225_RS00175 or A225_RS20840 | -
Enolase | D-Glycerate 2-phosphate ⇌ H2O + Phosphoenolpyruvate | cytoplasm | 4.2.1.11 | 1191061.3.4670_3.peg | -
Pyruvate Kinase | ADP + H+ + Phosphoenolpyruvate → ATP + Pyruvate | cytoplasm | 2.7.1.40 | 1191061.3.3428_36.peg or 1191061.3.3666_36.peg | -
L-Lactate Dehydrogenase | L-lactate + NAD+ ⇌ H+ + NADH + Pyruvate | cytoplasm | 1.1.1.27 | A225_RS27415 or A225_RS15350 | -
phosphoenolpyruvate synthase | ATP + H2O + Pyruvate → AMP + 2 H+ + Phosphoenolpyruvate + phosphate | cytoplasm | 2.7.9.2 | A225_RS16935 | -
fructose-1-phosphate kinase | ATP + D-Fructose 1-phosphate → ADP + D-Fructose 1,6-bisphosphate + H+ | cytoplasm | 2.7.1.56 | A225_RS19920 and unknown gene | -
Glucose-1-phosphatase, irreversible | D-Glucose 1-phosphate + H2O → D-glucose + phosphate | cytoplasm | - | A225_RS11025 | -
glucose-1-phosphate adenylyltransferase | ATP + D-Glucose 1-phosphate + H+ → ADP alpha-D-glucoside(2-) + Diphosphate | cytoplasm | 2.7.7.27 | unknown gene and A225_RS26375 | -
ATPD-glucose 6-phosphotransferase | ATP + beta D-glucose → ADP + beta-D-glucose 6-phosphate + H+ | cytoplasm | 2.7.1.1 | A225_RS20840 or A225_RS00175 | -
Phosphofructokinase | ATP + D-Tagatose 6-phosphate → ADP + H+ + D-Tagatose 1,6-biphosphate | cytoplasm | 2.7.1.11 | (A225_RS19920 and unknown gene) or A225_RS00145 or A225_RS00425 | -
D-Glyceraldehyde:NAD+ Oxidoreductase Ec:1.2.1.3 | D-Glyceraldehyde + H2O + NAD+ ⇌ D-glycerate + 2 H+ + NADH | cytoplasm | 1.2.1.3 | A225_RS29200 or A225_RS30270 or A225_RS22120 | -

Genes: A225_RS07275, A225_RS09130, A225_RS16065, A225_RS21280, A225_RS24105, A225_RS19765, A225_RS02545, A225_RS22425, A225_RS01735, A225_RS10375, A225_RS26930, A225_RS28165, A225_RS17155, A225_RS14240, A225_RS02435, A225_RS02730, A225_RS15370, A225_RS27820, A225_RS22120, A225_RS30270, A225_RS29200, 1191061.3.4670_3.peg, 1191061.3.3981_4.peg, 1191061.3.4933_5.peg, 1191061.3.476_8.peg, 1191061.3.5645_10.peg, A225_RS19920, A225_RS11025, A225_RS01445, A225_RS08725, 1191061.3.2737_11.peg, A225_RS26375, A225_RS00175, A225_RS20840, A225_RS27415, A225_RS15350, A225_RS04485, A225_RS14585, A225_RS04490, A225_RS14580, 1191061.3.32_22.peg, 1191061.3.3469_23.peg, 1191061.3.93_22.peg, A225_RS00145, A225_RS00425, 1191061.3.278_27.peg, 1191061.3.4934_30.peg, 1191061.3.1753_33.peg, 1191061.3.5606_34.peg, 1191061.3.758_33.peg, A225_RS08380, A225_RS16935, 1191061.3.3428_36.peg, 1191061.3.3666_36.peg, A225_RS20850, 1191061.3.2319_45.peg, 1191061.3.5649_45.peg